Organism: Escherichia coli K-12 MG1655
Source: ECMDB

Proteins:
1-acyl-sn-glycerol-3-phosphate acyltransferase (plsC, b3018, P26647); Acyl carrier protein (acpP, b1094, P0A6A8); CDP-diacylglycerol--glycerol-3-phosphate 3-phosphatidyltransferase (pgsA, b1912, P0ABF8); CDP-diacylglycerol--serine O-phosphatidyltransferase (pssA, b2585, P23830); Cardiolipin synthase C (clsC, b1046, P75919); Glycerol-3-phosphate acyltransferase (plsB, b4041, P0A7A7); Glycerol-3-phosphate dehydrogenase [NAD(P)+] (gpsA, b3608, P0A6S7); Phosphatidate cytidylyltransferase (cdsA, b0175, P0ABG1); Phosphatidylglycerophosphatase A (pgpA, b0418, P18200); Phosphatidylglycerophosphatase B (pgpB, b1278, P0A924); Phosphatidylserine decarboxylase proenzyme (psd, b4160, P0A8K1)

Metabolites:
CDP-DG(19:1(9Z)/18:1(9Z)); CL(15:0cyclo/15:0cyclo/16:0/19:0cycv8c); Carbon dioxide; Coenzyme A; Cytidine monophosphate; Cytidine triphosphate; DG(19:1(9Z)/18:1(9Z)/0:0); Dihydroxyacetone phosphate; Ethanolamine; Glycerol 3-phosphate; Hydrogen ion; L-Serine; LPA(18:1(9Z)/0:0); NADP; NADPH; Octadecenoyl-CoA (N-C18:1CoA); PE(15:0/19:iso); PG(15:0/16:1); PG(16:1(9Z)/16:1(9Z)); PGP(16:1(9Z)/16:1(9Z)); PGP(18:1(9Z)/18:1(9Z)); PS(15:0/19:iso); PS(19:iso/18:1(9Z)); Phosphate; Pyrophosphate; Stearoyl-CoA; Water

Reactions of these enzymes among the pathway's metabolites:
1. Dihydroxyacetone phosphate + Hydrogen Ion + NADPH => NADP + Glycerol 3-phosphate; enzyme: Glycerol-3-phosphate dehydrogenase [NAD(P)+] (gpsA)
2. DG(19:1(9Z)/18:1(9Z)/0:0) + Hydrogen Ion + Cytidine triphosphate => Pyrophosphate + CDP-DG(19:1(9Z)/18:1(9Z)); enzyme: Phosphatidate cytidylyltransferase (cdsA)
3. CDP-DG(19:1(9Z)/18:1(9Z)) + Glycerol 3-phosphate => Hydrogen Ion + Cytidine monophosphate + PGP(18:1(9Z)/18:1(9Z)); enzyme: CDP-diacylglycerol--glycerol-3-phosphate 3-phosphatidyltransferase (pgsA)
4. Water + PGP(16:1(9Z)/16:1(9Z)) => Phosphate + PG(16:1(9Z)/16:1(9Z)); enzyme: Phosphatidylglycerophosphatase A (pgpA), Phosphatidylglycerophosphatase B (pgpB)

Pathway: phospholipid biosynthesis CL(15:0cyclo/15:0cyclo/16:0/19:0cycv8c) (PW001070)